One subsystem of AGORA 1.03 Corynebacterium aurimucosum ATCC 700975, a genome-scale metabolic model of Corynebacterium aurimucosum ATCC 700975: 5 reactions and 7 genes.

1. Cytochrome Cbb3 oxidase (Ubiquinol)
   4 H+ [cytosol] + 0.5 O2 [cytosol] + Ubiquinol-8 [cytosol] => H2O [cytosol] + 4 H+ [extracellular space] + Ubiquinone-8 [cytosol]
   Genes: 548476.3.peg.1737 and 548476.3.peg.1739 and 548476.3.peg.2140

2. cytochrome-c oxidase (2 protons)
   2 Ferrocytochrome C + 2 H+ + 0.5 O2 => 2 Ferricytochrome c + H2O  (cytosol)
   Genes: g.2212.peg.257 or g.2212.peg.1024 or g.2212.peg.99

3. cytochrome-c oxidase (H+/e- = 2), EC 1.9.3.1
   2 Ferrocytochrome C [cytosol] + 6 H+ [cytosol] + 0.5 O2 [cytosol] => 2 Ferricytochrome c [cytosol] + H2O [cytosol] + 4 H+ [extracellular space]
   Genes: g.2212.peg.1024 and g.2212.peg.257 and unknown gene and g.2212.peg.99

4. Cytochrome oxidase, proton pump (Menaquinol)
   4 H+ [cytosol] + Menaquinol 8 [cytosol] + 0.5 O2 [cytosol] => H2O [cytosol] + 4 H+ [extracellular space] + Menaquinone 8 [cytosol]
   Genes: 548476.3.peg.1737 and 548476.3.peg.1739 and 548476.3.peg.2140

5. Inorganic Diphosphatase, EC 3.6.1.1
   H2O + Diphosphate => H+ + 2 phosphate  (cytosol)
   Genes: g.2212.peg.1304

Genes: 548476.3.peg.1737, 548476.3.peg.1739, 548476.3.peg.2140, g.2212.peg.257, g.2212.peg.1024, g.2212.peg.99, g.2212.peg.1304

Subsystem: Oxidative phosphorylation